One subsystem of Result_Arabidopsis_CoreModel (ankueken/SCC), a genome-scale metabolic model of Arabidopsis thaliana: 89 reactions.

- O2, oxygen → in the cytosol. Export O2, encoded by unknown gene.
- Alanine → in the cytosol. Export Ala, encoded by unknown gene.
- Alanine → in the chloroplast. Export Ala, encoded by unknown gene.
- Alanine → in the mitochondrion. Export Ala, encoded by unknown gene.
- Alanine → in the compartment p. Export Ala, encoded by unknown gene.
- Arginine → in the cytosol. Export Arg, encoded by unknown gene.
- Arginine → in the chloroplast. Export Arg, encoded by unknown gene.
- Arginine → in the mitochondrion. Export Arg, encoded by unknown gene.
- Arginine → in the compartment p. Export Arg, encoded by unknown gene.
- Asparagine → in the cytosol. Export Asn, encoded by unknown gene.
- Asparagine → in the chloroplast. Export Asn, encoded by unknown gene.
- Asparagine → in the mitochondrion. Export Asn, encoded by unknown gene.
- Asparagine → in the compartment p. Export Asn, encoded by unknown gene.
- Aspartate → in the cytosol. Export Asp, encoded by unknown gene.
- Aspartate → in the chloroplast. Export Asp, encoded by unknown gene.
- Aspartate → in the mitochondrion. Export Asp, encoded by unknown gene.
- Aspartate → in the compartment p. Export Asp, encoded by unknown gene.
- Cysteine → in the cytosol. Export Cys, encoded by unknown gene.
- Cysteine → in the chloroplast. Export Cys, encoded by unknown gene.
- Cysteine → in the mitochondrion. Export Cys, encoded by unknown gene.
- Cysteine → in the compartment p. Export Cys, encoded by unknown gene.
- Glutamine → in the cytosol. Export Gln, encoded by unknown gene.
- Glutamine → in the chloroplast. Export Gln, encoded by unknown gene.
- Glutamine → in the mitochondrion. Export Gln, encoded by unknown gene.
- Glutamine → in the compartment p. Export Gln, encoded by unknown gene.
- Glutamate → in the cytosol. Export Glu, encoded by unknown gene.
- Glutamate → in the chloroplast. Export Glu, encoded by unknown gene.
- Glutamate → in the mitochondrion. Export Glu, encoded by unknown gene.
- Glutamate → in the compartment p. Export Glu, encoded by unknown gene.
- Glycine → in the cytosol. Export Gly, encoded by unknown gene.
- Glycine → in the chloroplast. Export Gly, encoded by unknown gene.
- Glycine → in the mitochondrion. Export Gly, encoded by unknown gene.
- Glycine → in the compartment p. Export Gly, encoded by unknown gene.
- Histidine → in the cytosol. Export His, encoded by unknown gene.
- Histidine → in the chloroplast. Export His, encoded by unknown gene.
- Histidine → in the mitochondrion. Export His, encoded by unknown gene.
- Histidine → in the compartment p. Export His, encoded by unknown gene.
- Isoleucine → in the cytosol. Export Ile, encoded by unknown gene.
- Isoleucine → in the chloroplast. Export Ile, encoded by unknown gene.
- Isoleucine → in the mitochondrion. Export Ile, encoded by unknown gene.
- Isoleucine → in the compartment p. Export Ile, encoded by unknown gene.
- Leucine → in the cytosol. Export Leu, encoded by unknown gene.
- Leucine → in the chloroplast. Export Leu, encoded by unknown gene.
- Leucine → in the mitochondrion. Export Leu, encoded by unknown gene.
- Leucine → in the compartment p. Export Leu, encoded by unknown gene.
- Lysine → in the cytosol. Export lys, encoded by unknown gene.
- Lysine → in the chloroplast. Export lys, encoded by unknown gene.
- Lysine → in the mitochondrion. Export lys, encoded by unknown gene.
- Lysine → in the compartment p. Export lys, encoded by unknown gene.
- Methionine → in the cytosol. Export Met, encoded by unknown gene.
- Methionine → in the chloroplast. Export Met, encoded by unknown gene.
- Methionine → in the mitochondrion. Export Met, encoded by unknown gene.
- Methionine → in the compartment p. Export Met, encoded by unknown gene.
- Phenylalanine → in the cytosol. Export Phe, encoded by unknown gene.
- Phenylalanine → in the chloroplast. Export Phe, encoded by unknown gene.
- Phenylalanine → in the mitochondrion. Export Phe, encoded by unknown gene.
- Phenylalanine → in the compartment p. Export Phe, encoded by unknown gene.
- Proline → in the cytosol. Export Pro, encoded by unknown gene.
- Proline → in the chloroplast. Export Pro, encoded by unknown gene.
- Proline → in the mitochondrion. Export Pro, encoded by unknown gene.
- Proline → in the compartment p. Export Pro, encoded by unknown gene.
- Serine → in the cytosol. Export Ser, encoded by unknown gene.
- Serine → in the chloroplast. Export Ser, encoded by unknown gene.
- Serine → in the mitochondrion. Export Ser, encoded by unknown gene.
- Serine → in the compartment p. Export Ser, encoded by unknown gene.
- Threonine → in the cytosol. Export Thr, encoded by unknown gene.
- Threonine → in the chloroplast. Export Thr, encoded by unknown gene.
- Threonine → in the mitochondrion. Export Thr, encoded by unknown gene.
- Threonine → in the compartment p. Export Thr, encoded by unknown gene.
- Tryptophan → in the cytosol. Export Trp, encoded by unknown gene.
- Tryptophan → in the chloroplast. Export Trp, encoded by unknown gene.
- Tryptophan → in the mitochondrion. Export Trp, encoded by unknown gene.
- Tryptophan → in the compartment p. Export Trp, encoded by unknown gene.
- Tyrosine → in the cytosol. Export Tyr, encoded by unknown gene.
- Tyrosine → in the chloroplast. Export Tyr, encoded by unknown gene.
- Tyrosine → in the mitochondrion. Export Tyr, encoded by unknown gene.
- Tyrosine → in the compartment p. Export Tyr, encoded by unknown gene.
- Valine → in the cytosol. Export Val, encoded by unknown gene.
- Valine → in the chloroplast. Export Val, encoded by unknown gene.
- Valine → in the mitochondrion. Export Val, encoded by unknown gene.
- Valine → in the compartment p. Export Val, encoded by unknown gene.
- Starch, X+3 glucose units → in the chloroplast. Export starch, encoded by unknown gene.
- Glucose → in the cytosol. Export glucose, encoded by unknown gene.
- Fructose → in the cytosol. Export fructose, encoded by unknown gene.
- Sucrose → in the cytosol. Export sucrose, encoded by unknown gene.
- Cellulose, 3 repeat units → in the cytosol. Export cell wall precursor, encoded by unknown gene.
- Maltose → in the cytosol. Export maltose, encoded by unknown gene.
- Malonyl-acyl-carrier-protein → H+, proton + Acyl-carrier protein in the chloroplast. Export fatty acid precursor, encoded by unknown gene.
- Trehalose → in the cytosol. Export signaling precursor, encoded by unknown gene.

Subsystem: export